Cardiolipin Biosynthesis CL(14:0/15:1(9Z)/15:1(9Z)/16:1(9Z)) (SMP0008033, PW008891)

Organism: Saccharomyces cerevisiae
Category: Metabolite Pathway / Metabolic

Description
The biosynthesis of cardiolipin (CL) begins in the endoplasmic reticulum. Glycerone phosphate interacts with an NADPH resulting in the release of NADP and glycerol 3-phosphate. Glycerol 3-phosphate reacts with glycerol-3-phosphate O-acyltransferase resulting in the release of 1-acyl-sn-glycerol 3-phosphate (lysophosphatidic acid or LysoPA). The resulting compound reacts with an acyl-CoA via lysophosphatidate acyltransferase, resulting in the release of a phosphatidic acid (PA or 1,2-diacyl-sn-glycerol 3-phosphate). Phosphatidic acid is transported to the mitochondrial outer membrane. Once in, it gets transported into the mitochondrial inner membrane. The phosphatidic acid reacts with cytidine triphosphate through a phosphatidate cytidyltransferase resulting in the release of a CDP-diacylglycerol (CDP-DG). The resulting compound reacts with a glycerol 3-phosphate through a CDP-diacylglycerol-glycerol-3-phosphate 3-phosphatidyltransferase resulting in the release of cytidine monophosphate and phosphatidylglycerophosphate (PGP). PGP reacts with phosphatidylglycerophosphatase GEP4 resulting in the release of phosphatidylglycerol (PG). PG reacts with a CDP-DG through a cardiolipin synthase resulting in the release of CL and cytidine monophosphate. Cardiolipin remodelling begins with the removal of an acyl chain to form 1-monolysocardiolipin (1-MLCL) via the lipase Cld1p. This is followed by the enzyme Taz1p transferring an acyl chain from a phospholipid (e.g. phosphatidylcholine) to reform cardiolipin.

Steps
1. Hydrogen Ion + Glycerone phosphate + NADPH => NADP + Glycerol 3-phosphate
2. (2E)-Hexadecenoyl-CoA + Glycerol 3-phosphate => Coenzyme A + 1-palmitoylglycerol 3-phosphate; catalysed by Glycerol-3-phosphate O-acyltransferase (GPT2, SCT1)
3. Palmityl-CoA + 1-palmitoylglycerol 3-phosphate => Coenzyme A + PA(14:0/15:1(9Z)); catalysed by oleoyl-CoA: lysophosphatidate acyltransferase (LOA1, ALE1, TGL4, SLC1, TGL5)
4. Transport: PA(14:0/15:1(9Z)) [Mitochondrial Outer Membrane] => PA(14:0/15:1(9Z)) [Inner Membrane]; transporter: Ups1/Mdm35p heterodimer (UPS1, MDM35)
5. Transport: PA(14:0/15:1(9Z)) [Endoplasmic Reticulum] => PA(14:0/15:1(9Z)) [Mitochondrial Outer Membrane]; transporter: ERMES COMPLEX (MMM1, MDM12, MDM10, MDM34)
6. Cytidine triphosphate + PA(14:0/15:1(9Z)) + Hydrogen Ion => CDP-DG(14:0/15:1(9Z)) + Pyrophosphate; catalysed by Phosphatidate cytidylyltransferase (CDS1, TAM41); EC 2.7.7.41
7. CDP-DG(14:0/15:1(9Z)) + Glycerol 3-phosphate => Cytidine monophosphate + PGP(16:0/16:0) + Hydrogen Ion; catalysed by CDP-diacylglycerol--glycerol-3-phosphate 3-phosphatidyltransferase (PGS1); EC 2.7.8.5
8. Water + PGP(16:0/16:0) => PG(16:0/16:0) + Phosphate; catalysed by Phosphatidylglycerophosphatase GEP4, mitochondrial (GEP4); EC 3.1.3.27
9. PG(16:0/16:0) + CDP-DG(15:1(9Z)/16:1(9Z)) => Cytidine monophosphate + CL(14:0/15:1(9Z)/15:1(9Z)/16:1(9Z)) + Hydrogen Ion; catalysed by Cardiolipin synthase (CMP-forming) (CRD1); EC 2.7.8.41
10. CL(14:0/15:1(9Z)/15:1(9Z)/16:1(9Z)) => CL(14:0/15:1(9Z)/15:1(9Z)/16:1(9Z)) (the change is not specified)
11. CL(14:0/15:1(9Z)/15:1(9Z)/16:1(9Z)) => 1-MLCL(0:0/14:0/15:1(9Z)/15:1(9Z)); catalysed by lipase Cldp1 (CENPK1137D_3078)
12. 1-MLCL(0:0/14:0/15:1(9Z)/15:1(9Z)) => 2-MLCL(14:0/15:1(9Z)/15:1(9Z)/0:0)
13. 2-MLCL(14:0/15:1(9Z)/15:1(9Z)/0:0) => 2-MLCL(14:0/15:1(9Z)/15:1(9Z)/0:0) (the change is not specified)
14. 2-MLCL(14:0/15:1(9Z)/15:1(9Z)/0:0) => CL(14:0/15:1(9Z)/15:1(9Z)/16:1(9Z)); catalysed by transacylase Taz1p (CENPK1137D_1833)

Proteins
Glycerol-3-phosphate O-acyltransferase 2 (GPT2, P36148); Glycerol-3-phosphate O-acyltransferase 1 (SCT1, P32784); acyl-CoA:lyso-phospholipid acyltransferase (ALE1, Q08548); Probable 1-acyl-sn-glycerol-3-phosphate acyltransferase (SLC1, P33333); Lipase 4 (TGL4, P36165); Lysophosphatidic acid:oleoyl-CoA acyltransferase 1 (LOA1, Q06508); Lipase 5 (TGL5, Q12043); CDP-diacylglycerol--glycerol-3-phosphate 3-phosphatidyltransferase (PGS1, P25578); Phosphatidate cytidylyltransferase, mitochondrial (TAM41, P53230); Phosphatidylglycerophosphatase GEP4, mitochondrial (GEP4, P38812); Protein UPS1, mitochondrial (UPS1, Q05776); Mitochondrial distribution and morphology protein 34 (MDM34, P53083); Phosphatidate cytidylyltransferase (CDS1, P38221); Mitochondrial distribution and morphology protein 35 (MDM35, O60200); Maintenance of mitochondrial morphology protein 1 (MMM1, P41800); Mitochondrial distribution and morphology protein 10 (MDM10, P18409); Mitochondrial distribution and morphology protein 12 (MDM12, Q92328); Cardiolipin synthase (CMP-forming) (CRD1, Q07560); lipase Cldp1 (CENPK1137D_3078, N1P9W4); transacylase Taz1p (CENPK1137D_1833, N1NWI7)

Metabolites
(2E)-Hexadecenoyl-CoA; 1-MLCL(0:0/14:0/15:1(9Z)/15:1(9Z)); 1-palmitoylglycerol 3-phosphate; 2-MLCL(14:0/15:1(9Z)/15:1(9Z)/0:0); CDP-DG(14:0/15:1(9Z)); CDP-DG(15:1(9Z)/16:1(9Z)); CL(14:0/15:1(9Z)/15:1(9Z)/16:1(9Z)); Coenzyme A; Cytidine monophosphate; Cytidine triphosphate; Glycerol 3-phosphate; Glycerone phosphate; Hydrogen Ion; NADP; NADPH; PA(14:0/15:1(9Z)); PG(16:0/16:0); PGP(16:0/16:0); Palmityl-CoA; Phosphate; Pyrophosphate; Water

References
PMID 8196651, PMID 7961476, PMID 15210723, PMID 7476212, PMID 8789261, PMID 9169874, PMID 11544256, PMID 8196765, PMID 24374639, PMID 7608137, PMID 1332308, PMID 8972579, PMID 8203164